Peptidoglycan biosynthesis - Paenibacillus polymyxa Sb3-1
KEGG pathway ppoy00550
Organism: Paenibacillus polymyxa Sb3-1 (Prokaryotes > Bacteria > Bacilli > Paenibacillus)
Projected from a reference pathway through KEGG orthologs, so not all of it need apply to this organism.
Class: Metabolism > Glycan biosynthesis and metabolism

[Reactions]
  UDP-N-acetyl-alpha-D-glucosamine => UDP-N-acetyl-3-(1-carboxyvinyl)-D-glucosamine. Phosphoenolpyruvate + UDP-N-acetyl-alpha-D-glucosamine <=> UDP-N-acetyl-3-(1-carboxyvinyl)-D-glucosamine + Orthophosphate (R00660, EC 2.5.1.7). Catalysed by UDP-N-acetylglucosamine 1-carboxyvinyltransferase: RE92_11005, RE92_14030, RE92_20500.
  UDP-N-acetyl-3-(1-carboxyvinyl)-D-glucosamine => UDP-N-acetylmuramate. UDP-N-acetylmuramate + NAD+ <=> UDP-N-acetyl-3-(1-carboxyvinyl)-D-glucosamine + NADH + H+ (R03191, EC 1.3.1.98). Catalysed by UDP-N-acetylmuramate dehydrogenase: RE92_20495.
  UDP-N-acetylmuramate => UDP-N-acetylmuramoyl-L-alanine. ATP + UDP-N-acetylmuramate + L-Alanine <=> ADP + Orthophosphate + UDP-N-acetylmuramoyl-L-alanine (R03193, EC 6.3.2.8). Catalysed by UDP-N-acetylmuramate--alanine ligase: murC (RE92_17815).
  UDP-N-acetylmuramoyl-L-alanine => UDP-N-acetylmuramoyl-L-alanyl-D-glutamate. ATP + UDP-N-acetylmuramoyl-L-alanine + D-Glutamate <=> ADP + Orthophosphate + UDP-N-acetylmuramoyl-L-alanyl-D-glutamate (R02783, EC 6.3.2.9). Catalysed by UDP-N-acetylmuramoylalanine--D-glutamate ligase: murD (RE92_20480).
  UDP-N-acetylmuramoyl-L-alanyl-gamma-D-glutamyl-L-lysine + D-Alanyl-D-alanine => UDPMurNAc(oyl-L-Ala-D-gamma-Glu-L-Lys-D-Ala-D-Ala). ATP + UDP-N-acetylmuramoyl-L-alanyl-gamma-D-glutamyl-L-lysine + D-Alanyl-D-alanine <=> ADP + Orthophosphate + UDPMurNAc(oyl-L-Ala-D-gamma-Glu-L-Lys-D-Ala-D-Ala) (R04573, EC 6.3.2.10). Catalysed by UDP-N-acetylmuramoyl-tripeptide--D-alanyl-D-alanine ligase: RE92_20470.
  UDPMurNAc(oyl-L-Ala-D-gamma-Glu-L-Lys-D-Ala-D-Ala) + di-trans,poly-cis-Undecaprenyl phosphate => MurAc(oyl-L-Ala-D-gamma-Glu-L-Lys-D-Ala-D-Ala)-diphospho-undecaprenol. UDPMurNAc(oyl-L-Ala-D-gamma-Glu-L-Lys-D-Ala-D-Ala) + di-trans,poly-cis-Undecaprenyl phosphate <=> UMP + MurAc(oyl-L-Ala-D-gamma-Glu-L-Lys-D-Ala-D-Ala)-diphospho-undecaprenol (R05629, EC 2.7.8.13). Catalysed by phospho-N-acetylmuramoyl-pentapeptide-transferase: RE92_20475.
  MurAc(oyl-L-Ala-D-gamma-Glu-L-Lys-D-Ala-D-Ala)-diphospho-undecaprenol => Undecaprenyl-diphospho-N-acetylmuramoyl-(N-acetylglucosamine)-L-alanyl-gamma-D-glutamyl-L-lysyl-D-alanyl-D-alanine. MurAc(oyl-L-Ala-D-gamma-Glu-L-Lys-D-Ala-D-Ala)-diphospho-undecaprenol + UDP-N-acetyl-alpha-D-glucosamine <=> Undecaprenyl-diphospho-N-acetylmuramoyl-(N-acetylglucosamine)-L-alanyl-gamma-D-glutamyl-L-lysyl-D-alanyl-D-alanine + UDP (R05662, EC 2.4.1.227). Catalysed by UDP-N-acetylglucosamine--N-acetylmuramyl-(pentapeptide) pyrophosphoryl-undecaprenol N-acetylglucosamine transferase: RE92_20490.
  UDP-N-acetylmuramoyl-L-alanyl-D-glutamate => UDP-N-acetylmuramoyl-L-alanyl-gamma-D-glutamyl-meso-2,6-diaminopimelate. ATP + UDP-N-acetylmuramoyl-L-alanyl-D-glutamate + meso-2,6-Diaminoheptanedioate <=> ADP + Orthophosphate + UDP-N-acetylmuramoyl-L-alanyl-gamma-D-glutamyl-meso-2,6-diaminopimelate (R02788, EC 6.3.2.13). Catalysed by UDP-N-acetylmuramoyl-L-alanyl-D-glutamate--2,6-diaminopimelate ligase: RE92_20465.
  UDP-N-acetylmuramoyl-L-alanyl-gamma-D-glutamyl-meso-2,6-diaminopimelate + D-Alanyl-D-alanine => UDP-N-acetylmuramoyl-L-alanyl-D-glutamyl-6-carboxy-L-lysyl-D-alanyl-D-alanine. ATP + UDP-N-acetylmuramoyl-L-alanyl-gamma-D-glutamyl-meso-2,6-diaminopimelate + D-Alanyl-D-alanine <=> ADP + Orthophosphate + UDP-N-acetylmuramoyl-L-alanyl-D-glutamyl-6-carboxy-L-lysyl-D-alanyl-D-alanine (R04617, EC 6.3.2.10). Catalysed by UDP-N-acetylmuramoyl-tripeptide--D-alanyl-D-alanine ligase: RE92_20470.
  UDP-N-acetylmuramoyl-L-alanyl-D-glutamyl-6-carboxy-L-lysyl-D-alanyl-D-alanine + di-trans,poly-cis-Undecaprenyl phosphate => Undecaprenyl-diphospho-N-acetylmuramoyl-L-alanyl-D-glutamyl-meso-2,6-diaminopimeloyl-D-alanyl-D-alanine. UDP-N-acetylmuramoyl-L-alanyl-D-glutamyl-6-carboxy-L-lysyl-D-alanyl-D-alanine + di-trans,poly-cis-Undecaprenyl phosphate <=> UMP + Undecaprenyl-diphospho-N-acetylmuramoyl-L-alanyl-D-glutamyl-meso-2,6-diaminopimeloyl-D-alanyl-D-alanine (R05630, EC 2.7.8.13). Catalysed by phospho-N-acetylmuramoyl-pentapeptide-transferase: RE92_20475.
  Undecaprenyl-diphospho-N-acetylmuramoyl-L-alanyl-D-glutamyl-meso-2,6-diaminopimeloyl-D-alanyl-D-alanine => Undecaprenyl-diphospho-N-acetylmuramoyl-(N-acetylglucosamine)-L-alanyl-D-glutamyl-meso-2,6-diaminopimeloyl-D-alanyl-D-alanine. Undecaprenyl-diphospho-N-acetylmuramoyl-L-alanyl-D-glutamyl-meso-2,6-diaminopimeloyl-D-alanyl-D-alanine + UDP-N-acetyl-alpha-D-glucosamine <=> Undecaprenyl-diphospho-N-acetylmuramoyl-(N-acetylglucosamine)-L-alanyl-D-glutamyl-meso-2,6-diaminopimeloyl-D-alanyl-D-alanine + UDP (R05032, EC 2.4.1.227). Catalysed by UDP-N-acetylglucosamine--N-acetylmuramyl-(pentapeptide) pyrophosphoryl-undecaprenol N-acetylglucosamine transferase: RE92_20490.
  UDP-N-acetyl-3-(1-carboxyvinyl)-D-glucosamine => UDP-N-acetylmuramate. UDP-N-acetylmuramate + NADP+ <=> UDP-N-acetyl-3-(1-carboxyvinyl)-D-glucosamine + NADPH + H+ (R03192, EC 1.3.1.98). Catalysed by UDP-N-acetylmuramate dehydrogenase: RE92_20495.
  D-Alanine <=> D-Alanyl-D-alanine. ATP + 2 D-Alanine <=> ADP + Orthophosphate + D-Alanyl-D-alanine (R01150, EC 6.3.2.4). Catalysed by D-alanine-D-alanine ligase: RE92_00225, ddl (RE92_07980).
  di-trans,poly-cis-Undecaprenol => di-trans,poly-cis-Undecaprenyl phosphate. ATP + di-trans,poly-cis-Undecaprenol <=> ADP + di-trans,poly-cis-Undecaprenyl phosphate (R05626, EC 2.7.1.66). Catalysed by undecaprenol kinase: RE92_20250.
  trans,trans-Farnesyl diphosphate => di-trans,poly-cis-Undecaprenyl diphosphate. trans,trans-Farnesyl diphosphate + 8 Isopentenyl diphosphate <=> di-trans,poly-cis-Undecaprenyl diphosphate + 8 Diphosphate (R06447, EC 2.5.1.31). Catalysed by undecaprenyl diphosphate synthase: RE92_02235.
  di-trans,poly-cis-Undecaprenyl diphosphate => di-trans,poly-cis-Undecaprenyl phosphate. di-trans,poly-cis-Undecaprenyl diphosphate + H2O <=> di-trans,poly-cis-Undecaprenyl phosphate + Orthophosphate (R05627, EC 3.6.1.27). Catalysed by undecaprenyl-diphosphatase: RE92_15615; undecaprenyl-diphosphatase: RE92_00870.

[Other genes on the map]
  RE92_22745: penicillin-binding protein [K12555; EC 2.4.99.28, 3.4.16.4]
  RE92_11100: carboxypeptidase [K21464; EC 2.4.99.28, 3.4.16.4]
  RE92_20485: stage V sporulation protein E [K03588; EC 2.4.99.28]
  RE92_21170: stage V sporulation protein E [K03588; EC 2.4.99.28]
  RE92_13915: cell cycle protein [K05837; EC 2.4.99.28]
  RE92_20455: stage V sporulation protein D [K08724]
  RE92_20460: stage V sporulation protein D [K08384]
  RE92_16640: cell division protein FtsI [K21465]
  RE92_11250: peptidase M15 [K07258; EC 3.4.16.4]
  RE92_11815: peptidase M15 [K07258; EC 3.4.16.4]
  RE92_21815: D-alanyl-D-alanine carboxypeptidase [K07258; EC 3.4.16.4]
  RE92_21915: peptidase M15 [K07258; EC 3.4.16.4]
  RE92_08980: peptidase M15 [K07260; EC 3.4.17.14]
  RE92_21115: carboxypeptidase [K03693]
  RE92_21365: carboxypeptidase [K03693]
